communityA_1313290_3_modelXA_1000569_4_model (LuisSoares/MMinte): Reactions with no subsystem (part 7 of 12)
Organism: Erysipelothrix rhusiopathiae SY1027
1714 reactions and 1170 genes.

837. Nicotinate nucleotide dimethylbenzimidazole phospho D ribosyltransferase (modelB_rxn02897_c0)
   Nicotinate ribonucleotide + Dimethylbenzimidazole <-> H + Niacin + alpha Ribazole 5 phosphate  (cytosol_0)
   Genes: fig|1000569.4.peg.543

838. Nicotinate D ribonucleoside orthophosphate ribosyltransferase (modelB_rxn01647_c0)
   Phosphate + Nicotinate D ribonucleoside <-> H + Niacin + Ribose 1 phosphate  (cytosol_0)
   Genes: RefSeq.1000569.4.NZ_AFUG01000017.CDS.13901.14608.rev or (fig|1000569.4.peg.570)

839. Nicotinate D ribonucleotide diphosphate phosphoribosyltransferase (modelB_rxn01265_c0)
   PPi + Nicotinate ribonucleotide <-> PRPP + Niacin  (cytosol_0)
   Genes: (fig|1000569.4.peg.919) or RefSeq.1000569.4.NZ_AFUG01000032.CDS.45688.47145.rev

840. IMP diphosphate phospho D ribosyltransferase (modelB_rxn00836_c0)
   PRPP + HYXN -> PPi + H + IMP  (cytosol_0)
   Genes: fig|1000569.4.peg.1016

841. IMP L aspartate ligase GDP forming (modelB_rxn00838_c0)
   GTP + L Aspartate + IMP -> Phosphate + GDP + 2 H + Adenylosuccinate  (cytosol_0)
   Genes: fig|1000569.4.peg.1357

842. N6 1 2 dicarboxyethylAMP AMP lyase fumarate forming (modelB_rxn00800_c0)
   Adenylosuccinate <-> AMP + Fumarate  (cytosol_0)
   Genes: ((fig|1000569.4.peg.1447) or RefSeq.1000569.4.NZ_AFUG01000049.CDS__SBML_DOT1SBML_DOT__1341.rev) or ((fig|1000569.4.peg.1447) or RefSeq.1000569.4.NZ_AFUG01000049.CDS__SBML_DOT1SBML_DOT__1341.rev)

843. 2 Nomega L argininosuccinate arginine lyase fumarate forming (modelB_rxn00802_c0)
   L Argininosuccinate <-> L Arginine + Fumarate  (cytosol_0)
   Genes: (fig|1000569.4.peg.1135) or RefSeq.1000569.4.NZ_AFUG01000036.CDS.44302.45735.rev

844. R05465 (modelB_rxn03762_c0)
   L Arginine + Glyceraldehyde3 phosphate <-> Phosphate + H + L N2 2 Carboxyethylarginine  (cytosol_0)
   Genes: (fig|1000569.4.peg.829) or RefSeq.1000569.4.NZ_AFUG01000029.CDS.43394.44662.rev

845. L arginine carboxy lyase agmatine forming (modelB_rxn00405_c0)
   L Arginine + H -> CO2 + Agmatine  (cytosol_0)
   Genes: fig|1000569.4.peg.588

846. R06903 (modelB_rxn04712_c0)
   Fumarate + 2 Methylnaphthalene -> Naphthyl 2 methyl succinic acid  (cytosol_0)
   Genes: RefSeq_._1000569_._4_._NZ_AFUG01000035_._CDS_._112235_._112882_._fwd or RefSeq_._1000569_._4_._NZ_AFUG01000026_._CDS__SBML_DOTJSBML_DOT__1288_._rev

847. R06904 (modelB_rxn04713_c0)
   Succinyl CoA + Naphthyl 2 methyl succinic acid <-> Succinate + Naphthyl 2 methyl succinyl CoA  (cytosol_0)
   Genes: unknown gene and ((fig|1000569.4.peg.1277) or (fig|1000569.4.peg.108))

848. fumarate reductase (modelB_rxn08527_c0)
   Fumarate + Menaquinol 8 <-> Succinate + Menaquinone 8  (cytosol_0)
   Genes: ((fig|1000569.4.peg.278) or RefSeq.1000569.4.NZ_AFUG01000007.CDS.125420.126964.rev) or ((fig|1000569.4.peg.277) and ((fig|1000569.4.peg.278) or RefSeq.1000569.4.NZ_AFUG01000007.CDS.125420.126964.rev))

849. fumarate reductase (modelB_rxn08528_c0)
   Fumarate + 2 Demethylmenaquinol 8 <-> Succinate + 2 Demethylmenaquinone 8  (cytosol_0)
   Genes: ((fig|1000569.4.peg.278) or RefSeq.1000569.4.NZ_AFUG01000007.CDS.125420.126964.rev) or ((fig|1000569.4.peg.277) and ((fig|1000569.4.peg.278) or RefSeq.1000569.4.NZ_AFUG01000007.CDS.125420.126964.rev))

850. fumarate reductase complex ie FRD involved in anaerobic respiration repressed in aerobic respiration (modelB_rxn09272_c0)
   Succinate + Ubiquinone 8 <-> Fumarate + Ubiquinol 8  (cytosol_0)
   Genes: ((fig|1000569.4.peg.278) or RefSeq.1000569.4.NZ_AFUG01000007.CDS.125420.126964.rev) or ((fig|1000569.4.peg.277) and ((fig|1000569.4.peg.278) or RefSeq.1000569.4.NZ_AFUG01000007.CDS.125420.126964.rev))

851. S malate hydro lyase fumarate forming (modelB_rxn00799_c0)
   L Malate <-> H2O + Fumarate  (cytosol_0)
   Genes: fig|1000569.4.peg.509

852. 1 5 Phosphoribosyl 5 amino 4 N succinocarboxamide imidazole AMP lyase (modelB_rxn03136_c0)
   SAICAR <-> H + Fumarate + AICAR  (cytosol_0)
   Genes: ((fig|1000569.4.peg.1447) or RefSeq.1000569.4.NZ_AFUG01000049.CDS__SBML_DOT1SBML_DOT__1341.rev) or ((fig|1000569.4.peg.1447) or RefSeq.1000569.4.NZ_AFUG01000049.CDS__SBML_DOT1SBML_DOT__1341.rev)

853. Succinate acceptor oxidoreductase (modelB_rxn00288_c0)
   Fumarate + FADH2 -> FAD + Succinate + H  (cytosol_0)
   Genes: (fig|1000569.4.peg.277) and unknown gene and ((fig|1000569.4.peg.278) or RefSeq.1000569.4.NZ_AFUG01000007.CDS.125420.126964.rev)

854. 10 Formyltetrahydrofolate 5 phosphoribosyl 5 amino 4 imidazolecarboxamide formyltransferase (modelB_rxn03137_c0)
   10 Formyltetrahydrofolate + AICAR <-> Tetrahydrofolate + FAICAR  (cytosol_0)
   Genes: ((fig|1000569.4.peg.1186) or (fig|1000569.4.peg.360) or (fig|1000569.4.peg.359)) and ((fig|1000569.4.peg.1186) or (fig|1000569.4.peg.360) or (fig|1000569.4.peg.359))

855. 5 Formyltetrahydrofolate L glutamate N formiminotransferase (modelB_rxn02283_c0)
   L Glutamate + 5 Formyltetrahydrofolate <-> H + Tetrahydrofolate + N Formyl L glutamate  (cytosol_0)
   Genes: (fig|1000569.4.peg.1223) or RefSeq.1000569.4.NZ_AFUG01000040.CDS.39981.40928.rev

856. glycine synthase (modelB_rxn00908_c0)
   NAD + Glycine + Tetrahydrofolate <-> NADH + CO2 + NH3 + 5 10 Methylenetetrahydrofolate  (cytosol_0)
   Genes: (fig|1000569.4.peg.1185) or RefSeq.1000569.4.NZ_AFUG01000038.CDS.39911.40522.fwd

857. 5 methyltetrahydrofolate NADP oxidoreductase (modelB_rxn00910_c0)
   NADP + 5 Methyltetrahydrofolate <-> NADPH + H + 5 10 Methylenetetrahydrofolate  (cytosol_0)
   Genes: fig|1000569.4.peg.18

858. 5 10 methylenetetrahydrofolate NADP oxidoreductase (modelB_rxn00907_c0)
   NADP + 5 10 Methylenetetrahydrofolate <-> NADPH + 5 10 Methenyltetrahydrofolate  (cytosol_0)
   Genes: (fig|1000569.4.peg.28) and (fig|1000569.4.peg.28)

859. 5 10 Methenyltetrahydrofolate 5 hydrolase decyclizing (modelB_rxn01211_c0)
   H2O + 5 10 Methenyltetrahydrofolate <-> H + 10 Formyltetrahydrofolate  (cytosol_0)
   Genes: (RefSeq.1000569.4.NZ_AFUG01000008.CDS.110140.111819.rev or (fig|1000569.4.peg.384)) or ((fig|1000569.4.peg.28) and (fig|1000569.4.peg.28))

860. 10 Formyltetrahydrofolate L glutamate ligase ADP forming (modelB_rxn01210_c0)
   ATP + L Glutamate + 10 Formyltetrahydrofolate -> ADP + Phosphate + H + 10 Formyl THF L glutamate  (cytosol_0)
   Genes: (fig|1000569.4.peg.1025) and (fig|1000569.4.peg.1025)

861. Formate tetrahydrofolate ligase ADP forming (modelB_rxn00690_c0)
   ATP + Formate + Tetrahydrofolate <-> ADP + Phosphate + 10 Formyltetrahydrofolate  (cytosol_0)
   Genes: RefSeq.1000569.4.NZ_AFUG01000008.CDS.110140.111819.rev or (fig|1000569.4.peg.384)

862. 10 Formyltetrahydrofolate 5 phosphoribosylglycinamide formyltransferase (modelB_rxn03004_c0)
   10 Formyltetrahydrofolate + GAR <-> H + Tetrahydrofolate + N Formyl GAR  (cytosol_0)
   Genes: ((fig|1000569.4.peg.1185) or RefSeq.1000569.4.NZ_AFUG01000038.CDS.39911.40522.fwd) or ((fig|1000569.4.peg.1185) or RefSeq.1000569.4.NZ_AFUG01000038.CDS.39911.40522.fwd)

863. R04326 (modelB_rxn03005_c0)
   2 H + Tetrahydrofolate + N Formyl GAR <-> H2O + 5 10 Methenyltetrahydrofolate + GAR  (cytosol_0)
   Genes: (fig|1000569.4.peg.1185) or RefSeq.1000569.4.NZ_AFUG01000038.CDS.39911.40522.fwd

864. 5 Formiminotetrahydrofolate ammonia lyase cyclizing (modelB_rxn01654_c0)
   NH3 + 5 10 Methenyltetrahydrofolate -> 2 H + 5 Formiminotetrahydrofolate  (cytosol_0)
   Genes: fig|1000569.4.peg.383

865. 5 Formiminotetrahydrofolate L glutamate N formiminotransferase (modelB_rxn01641_c0)
   L Glutamate + 5 Formiminotetrahydrofolate <-> Tetrahydrofolate + N Formimino L glutamate  (cytosol_0)
   Genes: (fig|1000569.4.peg.1223) or RefSeq.1000569.4.NZ_AFUG01000040.CDS.39981.40928.rev

866. 5 Methyltetrahydrofolate L homocysteine S methyltransferase (modelB_rxn00693_c0)
   Homocysteine + 5 Methyltetrahydrofolate <-> L Methionine + Tetrahydrofolate  (cytosol_0)
   Genes: (fig|1000569.4.peg.472) or (fig|1000569.4.peg.1358)

867. ATP L methionine S adenosyltransferase (modelB_rxn00126_c0)
   H2O + ATP + L Methionine -> Phosphate + PPi + S Adenosyl L methionine + H  (cytosol_0)
   Genes: fig|1000569.4.peg.878

868. Biotin synthase (modelB_rxn08180_c0)
   S Adenosyl L methionine + S + Dethiobiotin -> L Methionine + H + BIOT + 5 Deoxyadenosine  (cytosol_0)
   Genes: RefSeq.1000569.4.NZ_AFUG01000043.CDS.88691.89683.rev or (fig|1000569.4.peg.1383)

869. RXN0 6974c (modelB_rxn12635_c0)
   H2O + Gly Met <-> Glycine + L Methionine  (cytosol_0)
   Genes: (fig|1000569.4.peg.533) or (fig|1000569.4.peg.1261) or (fig|1000569.4.peg.995)

870. RXN0 6987c (modelB_rxn12637_c0)
   H2O + gly asp L <-> Glycine + L Aspartate  (cytosol_0)
   Genes: (fig|1000569.4.peg.533) or (fig|1000569.4.peg.1261) or (fig|1000569.4.peg.995)

871. Gly Phe aminopeptidase (modelB_rxn12846_c0)
   H2O + Gly Phe <-> Glycine + L Phenylalanine  (cytosol_0)
   Genes: (fig|1000569.4.peg.533) or (fig|1000569.4.peg.1261) or (fig|1000569.4.peg.995)

872. RXN0 6977c (modelB_rxn12641_c0)
   H2O + L alanylglycine <-> Glycine + L Alanine  (cytosol_0)
   Genes: (fig|1000569.4.peg.533) or (fig|1000569.4.peg.1261) or (fig|1000569.4.peg.995)

873. Gly Try aminopeptidase (modelB_rxn12847_c0)
   H2O + Gly Tyr <-> Glycine + L Tyrosine  (cytosol_0)
   Genes: (fig|1000569.4.peg.533) or (fig|1000569.4.peg.1261) or (fig|1000569.4.peg.995)

874. Glycocholate amidohydrolase (modelB_rxn04068_c0)
   H2O + Glycocholate <-> Glycine + Cholate  (cytosol_0)
   Genes: (fig|1000569.4.peg.1203) or RefSeq.1000569.4.NZ_AFUG01000040.CDS.6311.7420.rev or RefSeq.1000569.4.NZ_AFUG01000018.CDS.30264.30902.fwd or RefSeq.1000569.4.NZ_AFUG01000035.CDS.29685.30224.rev

875. RXN0 6983c (modelB_rxn12646_c0)
   H2O + Gly Gln <-> Glycine + L Glutamine  (cytosol_0)
   Genes: (fig|1000569.4.peg.533) or (fig|1000569.4.peg.1261) or (fig|1000569.4.peg.995)

876. Gly Cys aminopeptidase (modelB_rxn12844_c0)
   H2O + Gly Cys <-> Glycine + L Cysteine  (cytosol_0)
   Genes: (fig|1000569.4.peg.533) or (fig|1000569.4.peg.1261) or (fig|1000569.4.peg.995)

877. methionyl aminopeptidase (modelB_rxn12634_c0)
   H2O + gly glu L <-> L Glutamate + Glycine  (cytosol_0)
   Genes: (fig|1000569.4.peg.533) or (fig|1000569.4.peg.1261) or (fig|1000569.4.peg.995)

878. ATP L glutamate 5 phosphotransferase (modelB_rxn00179_c0)
   ATP + L Glutamate <-> ADP + L Glutamyl 5 phosphate  (cytosol_0)
   Genes: RefSeq.1000569.4.NZ_AFUG01000024.CDS.51935.53065.fwd or (fig|1000569.4.peg.770)

879. L glutamate 5 semialdehyde NADP 5 oxidoreductase phosphorylating (modelB_rxn02373_c0)
   NADPH + H + L Glutamyl 5 phosphate -> NADP + Phosphate + L Glutamate5 semialdehyde  (cytosol_0)
   Genes: fig|1000569.4.peg.771

880. R03314 (modelB_rxn02374_c0)
   L Glutamate5 semialdehyde -> H2O + H + 1 Pyrroline 5 carboxylate  (cytosol_0)
   Genes: unknown gene

881. L Proline NADP 5 oxidoreductase (modelB_rxn00931_c0)
   NADP + L Proline <-> NADPH + 2 H + 1 Pyrroline 5 carboxylate  (cytosol_0)
   Genes: RefSeq.1000569.4.NZ_AFUG01000048.CDS.10351.11151.rev or (fig|1000569.4.peg.1428)

882. L Proline NAD 5 oxidoreductase (modelB_rxn00929_c0)
   NAD + L Proline <-> NADH + 2 H + 1 Pyrroline 5 carboxylate  (cytosol_0)
   Genes: RefSeq.1000569.4.NZ_AFUG01000048.CDS.10351.11151.rev or (fig|1000569.4.peg.1428)

883. L Ornithine 2 oxo acid aminotransferase (modelB_rxn00467_c0)
   L Glutamate + L Glutamate5 semialdehyde -> 2 Oxoglutarate + Ornithine  (cytosol_0)
   Genes: unknown gene

884. 5 Amino 2 oxopentanoate 2 oxoglutarate aminotransferase (modelB_rxn02320_c0)
   2 Oxoglutarate + L histidinol phosphate <-> L Glutamate + imidazole acetol phosphate  (cytosol_0)
   Genes: (fig|1000569.4.peg.361) and unknown gene

885. N2 Acetyl L ornithine L glutamate N acetyltransferase (modelB_rxn01636_c0)
   L Glutamate + N Acetylornithine <-> Ornithine + N Acetyl L glutamate  (cytosol_0)
   Genes: RefSeq_._1000569_._4_._NZ_AFUG01000035_._CDS_._105357_._106301_._rev

886. L ornithine carboxy lyase putrescine forming (modelB_rxn00470_c0)
   Ornithine + H -> CO2 + Putrescine  (cytosol_0)
   Genes: (fig|1000569.4.peg.588) or (fig|1000569.4.peg.977)

887. S adenosylmethioninamine putrescine 3 aminopropyltransferase (modelB_rxn01406_c0)
   Putrescine + S Adenosylmethioninamine -> H + 5 Methylthioadenosine + Spermidine  (cytosol_0)
   Genes: RefSeq.1000569.4.NZ_AFUG01000006.CDS.2654.3502.rev or (fig|1000569.4.peg.119)

888. S methyl 5 thioadenosine phosphate S methyl 5 thio alpha D ribosyl transferase (modelB_rxn01022_c0)
   Phosphate + 5 Methylthioadenosine <-> Adenine + methylthioribose 1 phosphate  (cytosol_0)
   Genes: fig|1000569.4.peg.952

889. Adenine aminohydrolase (modelB_rxn00926_c0)
   H2O + H + Adenine -> NH3 + HYXN  (cytosol_0)
   Genes: fig|1000569.4.peg.1433

890. inosine phosphate alpha D ribosyltransferase (modelB_rxn01358_c0)
   Phosphate + Inosine <-> HYXN + Ribose 1 phosphate  (cytosol_0)
   Genes: RefSeq.1000569.4.NZ_AFUG01000017.CDS.13901.14608.rev or (fig|1000569.4.peg.570)

891. hypoxanthine NAD oxidoreductase (modelB_rxn01297_c0)
   H2O + NAD + HYXN <-> NADH + H + XAN  (cytosol_0)
   Genes: fig|1000569.4.peg.1473

892. xanthine NAD oxidoreductase (modelB_rxn01522_c0)
   H2O + NAD + XAN -> NADH + H + Urate  (cytosol_0)
   Genes: unknown gene and (fig|1000569.4.peg.1473) and unknown gene

893. urate 3 ribonucleoside phosphate D ribosyltransferase (modelB_rxn06205_c0)
   Phosphate + Urate 3 ribonucleoside <-> Urate + Ribose 1 phosphate  (cytosol_0)
   Genes: RefSeq.1000569.4.NZ_AFUG01000042.CDS.2274.3587.rev or (fig|1000569.4.peg.1234)

894. guanosine phosphate alpha D ribosyltransferase (modelB_rxn01548_c0)
   Phosphate + Guanosine <-> Guanine + Ribose 1 phosphate  (cytosol_0)
   Genes: RefSeq.1000569.4.NZ_AFUG01000017.CDS.13901.14608.rev or (fig|1000569.4.peg.570)

895. GMP diphosphate 5 phospho alpha D ribosyltransferase (modelB_rxn00915_c0)
   PRPP + Guanine -> PPi + H + GMP  (cytosol_0)
   Genes: fig|1000569.4.peg.1016

896. Guanylate kinase (modelB_rxn09562_c0)
   H + dATP + GMP <-> GDP + dADP  (cytosol_0)
   Genes: (fig|1000569.4.peg.874) or RefSeq.1000569.4.NZ_AFUG01000032.CDS.4097.4708.fwd

897. ATP dAMP phosphotransferase (modelB_rxn01127_c0)
   ATP + H + dAMP <-> ADP + dADP  (cytosol_0)
   Genes: ((fig|1000569.4.peg.532) or RefSeq.1000569.4.NZ_AFUG01000014.CDS.10743.11393.fwd) or (RefSeq.1000569.4.NZ_AFUG01000032.CDS.75238.76056.rev or RefSeq.1000569.4.NZ_AFUG01000018.CDS.35019.35825.fwd)

898. R05223 (modelB_rxn03538_c0)
   alpha Ribazole + Adenosylcobinamide GDP <-> H + GMP + Calomide  (cytosol_0)
   Genes: fig|1000569.4.peg.998

899. ATP GMP phosphotransferase (modelB_rxn00239_c0)
   ATP + H + GMP <-> ADP + GDP  (cytosol_0)
   Genes: ((fig|1000569.4.peg.874) or RefSeq.1000569.4.NZ_AFUG01000032.CDS.4097.4708.fwd) or ((fig|1000569.4.peg.874) or RefSeq.1000569.4.NZ_AFUG01000032.CDS.4097.4708.fwd)

900. Deoxyguanosine orthophosphate ribosyltransferase (modelB_rxn01446_c0)
   Phosphate + Deoxyguanosine <-> Guanine + deoxyribose 1 phosphate  (cytosol_0)
   Genes: RefSeq.1000569.4.NZ_AFUG01000017.CDS.13901.14608.rev or (fig|1000569.4.peg.570)

901. Guanine aminohydrolase (modelB_rxn01225_c0)
   H2O + H + Guanine -> NH3 + XAN  (cytosol_0)
   Genes: RefSeq.1000569.4.NZ_AFUG01000048.CDS.18369.19391.rev or (fig|1000569.4.peg.1435)

902. XMP pyrophosphate phosphoribosyltransferase (modelB_rxn01544_c0)
   PRPP + XAN -> PPi + H + XMP  (cytosol_0)
   Genes: (fig|1000569.4.peg.1016) or ((fig|1000569.4.peg.1369) or RefSeq.1000569.4.NZ_AFUG01000043.CDS.72357.72944.rev)

903. IMP NAD oxidoreductase (modelB_rxn00834_c0)
   H2O + NAD + IMP <-> NADH + H + XMP  (cytosol_0)
   Genes: RefSeq.1000569.4.NZ_AFUG01000036.CDS.60476.61933.rev or (fig|1000569.4.peg.1148)

904. Xanthosine orthophosphate ribosyltransferase (modelB_rxn01649_c0)
   Phosphate + Xanthosine <-> XAN + Ribose 1 phosphate  (cytosol_0)
   Genes: RefSeq.1000569.4.NZ_AFUG01000017.CDS.13901.14608.rev or (fig|1000569.4.peg.570)

905. Adenosine phosphate alpha D ribosyltransferase (modelB_rxn01138_c0)
   Phosphate + Adenosine <-> Adenine + Ribose 1 phosphate  (cytosol_0)
   Genes: RefSeq.1000569.4.NZ_AFUG01000017.CDS.13901.14608.rev or (fig|1000569.4.peg.570)

906. ATP 3 dephospho CoA 5 triphosphoribosyltransferase (modelB_rxn09320_c0)
   ATP + Dephospho CoA <-> Adenine + 2 5 triphosphoribosyl 3 dephospho CoA  (cytosol_0)
   Genes: RefSeq.1000569.4.NZ_AFUG01000021.CDS.27402.28043.fwd or (fig|1000569.4.peg.673) or (fig|1000569.4.peg.11)

907. Adenosine ribohydrolase (modelB_rxn00927_c0)
   H2O + Adenosine <-> D Ribose + Adenine  (cytosol_0)
   Genes: (fig|1000569.4.peg.950) or RefSeq.1000569.4.NZ_AFUG01000032.CDS.78032.79273.rev

908. Inosine ribohydrolase (modelB_rxn01299_c0)
   H2O + Inosine <-> D Ribose + HYXN  (cytosol_0)
   Genes: RefSeq_._1000569_._4_._NZ_AFUG01000004_._CDS_._28531_._29364_._rev

909. Deoxyinosine orthophosphate ribosyltransferase (modelB_rxn01985_c0)
   Phosphate + Deoxyinosine <-> HYXN + deoxyribose 1 phosphate  (cytosol_0)
   Genes: RefSeq.1000569.4.NZ_AFUG01000017.CDS.13901.14608.rev or (fig|1000569.4.peg.570)

910. 2 deoxy D ribose 1 phosphate 1 5 phosphomutase (modelB_rxn01986_c0)
   deoxyribose 1 phosphate <-> deoxyribose 5 phosphate  (cytosol_0)
   Genes: RefSeq.1000569.4.NZ_AFUG01000042.CDS.3597.4778.rev or (fig|1000569.4.peg.1235)

911. 2 deoxy D ribose 5 phosphate acetaldehyde lyase D glyceraldehyde 3 phosphate forming (modelB_rxn00784_c0)
   deoxyribose 5 phosphate <-> Acetaldehyde + Glyceraldehyde3 phosphate  (cytosol_0)
   Genes: (fig|1000569.4.peg.1426) or RefSeq.1000569.4.NZ_AFUG01000048.CDS.7463.8230.rev

912. acetaldehyde NAD oxidoreductase CoA acetylating (modelB_rxn00171_c0)
   NAD + CoA + Acetaldehyde <-> NADH + Acetyl CoA + H  (cytosol_0)
   Genes: fig|1000569.4.peg.366

913. acetyl CoA L serine O acetyltransferase (modelB_rxn00423_c0)
   Acetyl CoA + L Serine -> CoA + O Acetyl L serine  (cytosol_0)
   Genes: fig|1000569.4.peg.1495

914. O3 acetyl L serine thiosulfate 2 amino 2 carboxyethyltransferase reducing L cysteine forming (modelB_rxn05733_c0)
   H2S2O3 + O Acetyl L serine + trdrd -> Acetate + H + Sulfite + L Cysteine + trdox  (cytosol_0)
   Genes: fig|1000569.4.peg.1496

915. ATP acetate phosphotransferase (modelB_rxn00225_c0)
   ATP + Acetate <-> ADP + Acetylphosphate  (cytosol_0)
   Genes: RefSeq.1000569.4.NZ_AFUG01000038.CDS.44114.45313.fwd or (fig|1000569.4.peg.1190)

916. acetyl CoA phosphate acetyltransferase (modelB_rxn00173_c0)
   Phosphate + Acetyl CoA <-> CoA + Acetylphosphate  (cytosol_0)
   Genes: (fig|1000569.4.peg.966) or RefSeq.1000569.4.NZ_AFUG01000034.CDS.26.1057.rev

917. Butanoyl CoA acetate CoA transferase (modelB_rxn00875_c0)
   Acetate + Butyryl CoA <-> Acetyl CoA + Butyrate  (cytosol_0)
   Genes: unknown gene and ((fig|1000569.4.peg.1277) or (fig|1000569.4.peg.108))

918. Malonyl CoA pyruvate carboxytransferase (modelB_rxn00258_c0)
   Pyruvate + Malonyl CoA <-> Acetyl CoA + Oxaloacetate  (cytosol_0)
   Genes: (fig|1000569.4.peg.12) or RefSeq.1000569.4.NZ_AFUG01000002.CDS.2446.3387.fwd

919. 3S citryl CoA oxaloacetate lyase acetyl CoA forming (modelB_rxn00259_c0)
   3S Citryl CoA <-> Acetyl CoA + Oxaloacetate + H  (cytosol_0)
   Genes: fig|1000569.4.peg.1

920. Acetyl CoA acetyl CoA C acetyltransferase (modelB_rxn00178_c0)
   2 Acetyl CoA <-> CoA + Acetoacetyl CoA  (cytosol_0)
   Genes: fig|1000569.4.peg.707

921. S 3 Hydroxybutanoyl CoA NADP oxidoreductase (modelB_rxn01452_c0)
   NADP + S 3 Hydroxybutyryl CoA <-> NADPH + H + Acetoacetyl CoA  (cytosol_0)
   Genes: ((fig|1000569.4.peg.1227) or RefSeq.1000569.4.NZ_AFUG01000040.CDS.42798.43658.rev) or ((fig|1000569.4.peg.1227) or RefSeq.1000569.4.NZ_AFUG01000040.CDS.42798.43658.rev)

922. S 3 Hydroxybutanoyl CoA NADP oxidoreductase (modelB_rxn03861_c0)
   NADP + 3 Hydroxybutanoyl CoA <-> NADPH + 2 H + Acetoacetyl CoA  (cytosol_0)
   Genes: (fig|1000569.4.peg.1227) or RefSeq.1000569.4.NZ_AFUG01000040.CDS.42798.43658.rev

923. Acetoacetyl CoA acetate CoA transferase (modelB_rxn00990_c0)
   Acetate + Acetoacetyl CoA <-> Acetyl CoA + Acetoacetate  (cytosol_0)
   Genes: unknown gene and ((fig|1000569.4.peg.1277) or (fig|1000569.4.peg.108))

924. pyruvate ferredoxin oxidoreductase (modelB_rxn05938_c0)
   CO2 + Acetyl CoA + H + Reducedferredoxin <-> CoA + Pyruvate + Oxidizedferredoxin  (cytosol_0)
   Genes: (fig|1000569.4.peg.447) or (fig|1000569.4.peg.1141)

925. 2 3 diaminopropanoate ammonia lyase adding water pyruvate forming (modelB_rxn00144_c0)
   H2O + H + 2 3 Diaminopropionate <-> 2 NH3 + Pyruvate  (cytosol_0)
   Genes: RefSeq_._1000569_._4_._NZ_AFUG01000010_._CDS_._9709_._10929_._fwd

926. S 2 Methyl 3 oxopropanoyl CoA pyruvate carboxyltransferase (modelB_rxn00678_c0)
   Pyruvate + D methylmalonyl CoA <-> Oxaloacetate + Propionyl CoA  (cytosol_0)
   Genes: (fig|1000569.4.peg.12) or RefSeq.1000569.4.NZ_AFUG01000002.CDS.2446.3387.fwd

927. ITP oxaloacetate carboxy lyase adding ITP phosphoenolpyruvate forming (modelB_rxn00519_c0)
   Oxaloacetate + ITP <-> CO2 + Phosphoenolpyruvate + IDP  (cytosol_0)
   Genes: (fig|1000569.4.peg.877) or (fig|1000569.4.peg.876)

928. phosphoenolpyruvate D arabinose 5 phosphate C 1 carboxyvinyltransferase phosphate hydrolysing 2 carboxy 2 oxoethyl forming (modelB_rxn02331_c0)
   H2O + Phosphoenolpyruvate + D Arabinose5 phosphate -> Phosphate + 3 Deoxy D manno octulosonate8 phosphate  (cytosol_0)
   Genes: fig|1000569.4.peg.1125

929. 3 Deoxy D manno octulosonate 8 phosphate 8 phosphohydrolase (modelB_rxn02404_c0)
   H2O + 3 Deoxy D manno octulosonate8 phosphate -> Phosphate + KDO  (cytosol_0)
   Genes: fig|1000569.4.peg.1123

930. CTP 3 deoxy D manno octulosonate cytidylyltransferase (modelB_rxn02405_c0)
   CTP + KDO -> PPi + H + CMP KDO  (cytosol_0)
   Genes: (fig|1000569.4.peg.1126) or ((fig|1000569.4.peg.492) or RefSeq.1000569.4.NZ_AFUG01000011.CDS.29219.30046.rev)

931. ATP pyruvate 2 O phosphotransferase (modelB_rxn00148_c0)
   ATP + Pyruvate <-> ADP + Phosphoenolpyruvate + H  (cytosol_0)
   Genes: (fig|1000569.4.peg.1378) or RefSeq.1000569.4.NZ_AFUG01000043.CDS.84382.86127.rev

932. phosphoenolpyruvate N acetyl D mannosamine 6 phosphate C 1 carboxyvinyltransferase phosphate hydrolysing 2 carboxy 2 oxoethyl forming (modelB_rxn03064_c0)
   Phosphate + N Acetylneuraminate 9 phosphate <-> H2O + Phosphoenolpyruvate + H + N Acetylmannosamine 6 phosphate  (cytosol_0)
   Genes: RefSeq_._1000569_._4_._NZ_AFUG01000032_._CDS_._6378_._7568_._fwd

933. phosphoenolpyruvate N acetyl D mannosamine C 1 carboxyvinyltransferase phosphate hydrolysing 2 carboxy 2 oxoethyl forming (modelB_rxn01316_c0)
   H2O + Phosphoenolpyruvate + N Acetyl D mannosamine -> Phosphate + Neu5Ac  (cytosol_0)
   Genes: RefSeq_._1000569_._4_._NZ_AFUG01000032_._CDS_._6378_._7568_._fwd

934. 2 phospho D glycerate hydro lyase phosphoenolpyruvate forming (modelB_rxn00459_c0)
   2 Phospho D glycerate <-> H2O + Phosphoenolpyruvate  (cytosol_0)
   Genes: fig|1000569.4.peg.135

935. Phosphoenolpyruvate UDP N acetyl D glucosamine 1 carboxyvinyl transferase (modelB_rxn00461_c0)
   UDP N acetylglucosamine + Phosphoenolpyruvate <-> Phosphate + UDP N acetylglucosamine enolpyruvate  (cytosol_0)
   Genes: (fig|1000569.4.peg.829) or RefSeq.1000569.4.NZ_AFUG01000029.CDS.43394.44662.rev

936. UDP N acetylmuramate NADP oxidoreductase (modelB_rxn02284_c0)
   NAD + UDP MurNAc <-> NADH + H + UDP N acetylglucosamine enolpyruvate  (cytosol_0)
   Genes: RefSeq_._1000569_._4_._NZ_AFUG01000008_._CDS_._97344_._98231_._rev

937. UDP N acetylmuramate NADP oxidoreductase (modelB_rxn02285_c0)
   NADP + UDP MurNAc <-> NADPH + H + UDP N acetylglucosamine enolpyruvate  (cytosol_0)
   Genes: (fig|1000569.4.peg.370) or RefSeq.1000569.4.NZ_AFUG01000008.CDS.97344.98231.rev

938. Phosphoenolpyruvate 3 phosphoshikimate 5 O 1 carboxyvinyl transferase (modelB_rxn02476_c0)
   Phosphoenolpyruvate + 3 phosphoshikimate <-> Phosphate + 5 O 1 Carboxyvinyl 3 phosphoshikimate  (cytosol_0)
   Genes: fig|1000569.4.peg.1468

939. 5 O 1 Carboxyvinyl 3 phosphoshikimate phosphate lyase chorismate forming (modelB_rxn01255_c0)
   5 O 1 Carboxyvinyl 3 phosphoshikimate -> Phosphate + Chorismate  (cytosol_0)
   Genes: RefSeq.1000569.4.NZ_AFUG01000049.CDS.36906.38000.rev or (fig|1000569.4.peg.1467)

940. Chorismate pyruvatemutase (modelB_rxn01256_c0)
   Chorismate -> Prephenate  (cytosol_0)
   Genes: RefSeq_._1000569_._4_._NZ_AFUG01000004_._CDS_._47876_._48130_._rev

941. prephenate hydro lyase decarboxylating phenylpyruvate forming (modelB_rxn01000_c0)
   H + Prephenate -> H2O + CO2 + Phenylpyruvate  (cytosol_0)
   Genes: RefSeq.1000569.4.NZ_AFUG01000040.CDS.41958.42743.rev or (fig|1000569.4.peg.1226)

942. L Phenylalanine 2 oxoglutarate aminotransferase (modelB_rxn00493_c0)
   2 Oxoglutarate + L Phenylalanine <-> L Glutamate + Phenylpyruvate  (cytosol_0)
   Genes: ((fig|1000569.4.peg.1429) or (fig|1000569.4.peg.421) or (fig|1000569.4.peg.1403)) or ((fig|1000569.4.peg.361) and unknown gene)

943. 2 5 Diaminopentanoate 2 oxoglutarate aminotransferase (modelB_rxn02325_c0)
   2 Oxoglutarate + Ornithine <-> L Glutamate + 2 Oxo 5 aminovalerate  (cytosol_0)
   Genes: RefSeq_._1000569_._4_._NZ_AFUG01000035_._CDS_._76067_._77308_._fwd

944. L glutamate tRNAGlu ligase AMP forming (modelB_rxn06937_c0)
   ATP + L Glutamate + tRNA Glu -> PPi + AMP + H + L Glutamyl tRNA Glu  (cytosol_0)
   Genes: fig|1000569.4.peg.465

945. L glutamine D fructose 6 phosphate isomerase deaminating (modelB_rxn00555_c0)
   L Glutamine + D fructose 6 phosphate <-> L Glutamate + D Glucosamine phosphate  (cytosol_0)
   Genes: (fig|1000569.4.peg.304) or (fig|1000569.4.peg.305)

946. R05225 (modelB_rxn03540_c0)
   4 H2O + 4 ATP + 4 L Glutamine + Adenosyl cobyrinate diamide <-> 4 ADP + 4 Phosphate + 4 L Glutamate + 4 H + Adenosylcobyric acid  (cytosol_0)
   Genes: fig|1000569.4.peg.745

947. L tyrosine 2 oxoglutarate aminotransferase (modelB_rxn00527_c0)
   2 Oxoglutarate + L Tyrosine <-> L Glutamate + p hydroxyphenylpyruvate  (cytosol_0)
   Genes: ((fig|1000569.4.peg.1429) or (fig|1000569.4.peg.421) or (fig|1000569.4.peg.1403)) or ((fig|1000569.4.peg.1429) or (fig|1000569.4.peg.421) or (fig|1000569.4.peg.1403)) or ((fig|1000569.4.peg.361) and unknown gene)

948. L Glutamate ammonia ligase ADP forming (modelB_rxn00187_c0)
   ATP + NH3 + L Glutamate -> ADP + Phosphate + L Glutamine + H  (cytosol_0)
   Genes: RefSeq.1000569.4.NZ_AFUG01000008.CDS.112047.113948.rev or (fig|1000569.4.peg.385)

949. Deamido NAD L glutamine amido ligase AMP forming (modelB_rxn00190_c0)
   H2O + ATP + L Glutamine + Deamido NAD -> NAD + PPi + AMP + L Glutamate + 2 H  (cytosol_0)
   Genes: (fig|1000569.4.peg.910) or RefSeq.1000569.4.NZ_AFUG01000043.CDS.73189.76932.fwd

950. methionyl aminopeptidase (modelB_rxn12640_c0)
   H2O + ala L glu L <-> L Glutamate + L Alanine  (cytosol_0)
   Genes: (fig|1000569.4.peg.533) or (fig|1000569.4.peg.1261) or (fig|1000569.4.peg.995)

951. 4 Hydroxy L glutamate 2 oxoglutarate aminotransferase (modelB_rxn02339_c0)
   2 Oxoglutarate + 4 Hydroxy L glutamate <-> L Glutamate + 4 Hydroxy 2 oxoglutarate  (cytosol_0)
   Genes: (fig|1000569.4.peg.1429) or (fig|1000569.4.peg.421) or (fig|1000569.4.peg.1403)

952. N Formimino L glutamate formiminohydrolase (modelB_rxn01639_c0)
   L Glutamate + Formamide -> H2O + N Formimino L glutamate  (cytosol_0)
   Genes: (fig|1000569.4.peg.1186) or (fig|1000569.4.peg.360) or (fig|1000569.4.peg.359)

953. L Glutamate NADP oxidoreductase deaminating (modelB_rxn00184_c0)
   H2O + NADP + L Glutamate <-> NADPH + NH3 + 2 Oxoglutarate + H  (cytosol_0)
   Genes: fig|1000569.4.peg.8

954. R08198 (modelB_rxn11732_c0)
   NAD + 2 Hydroxyglutarate <-> NADH + 2 Oxoglutarate + H  (cytosol_0)
   Genes: RefSeq_._1000569_._4_._NZ_AFUG01000029_._CDS_._48113_._49705_._rev

955. R08198 (modelB_rxn10432_c0)
   NAD + S 2 Hydroxyglutarate <-> NADH + 2 Oxoglutarate + H  (cytosol_0)
   Genes: RefSeq_._1000569_._4_._NZ_AFUG01000029_._CDS_._48113_._49705_._rev

956. L Aspartate 2 oxoglutarate aminotransferase (modelB_rxn00260_c0)
   2 Oxoglutarate + L Aspartate <-> L Glutamate + Oxaloacetate  (cytosol_0)
   Genes: (fig|1000569.4.peg.1429) or (fig|1000569.4.peg.421) or (fig|1000569.4.peg.1403)

957. HydrogenobyrinateHydrogenobyrinate a c diamide (modelB_rxn11544_c0)
   H2O + 2 ATP + 2 L Glutamine + Hydrogenobyrinate <-> 2 ADP + PPi + 2 L Glutamate + H + Hydrogenobyrinate diamide  (cytosol_0)
   Genes: RefSeq_._1000569_._4_._NZ_AFUG01000004_._CDS_._54165_._55544_._rev

958. ATP L glutamate 1 phosphotransferase (modelB_rxn00181_c0)
   ATP + L Glutamate + H <-> ADP + L Glutamyl 1 phosphate  (cytosol_0)
   Genes: RefSeq.1000569.4.NZ_AFUG01000004.CDS.3245.4423.rev or (fig|1000569.4.peg.36)

959. cobyrinate L glutamine amido ligase ADP forming (modelB_rxn06979_c0)
   2 H2O + 2 ATP + 2 L Glutamine + Cobyrinate <-> 2 ADP + 2 Phosphate + 2 L Glutamate + 2 H + CobIIyrinate diamide  (cytosol_0)
   Genes: RefSeq_._1000569_._4_._NZ_AFUG01000004_._CDS_._54165_._55544_._rev

960. chorismate L glutamine aminotransferase (modelB_rxn01257_c0)
   L Glutamine + Chorismate <-> L Glutamate + ADC  (cytosol_0)
   Genes: (fig|1000569.4.peg.3) or (fig|1000569.4.peg.2)

961. L glutamate 1 carboxy lyase 4 aminobutanoate forming (modelB_rxn00194_c0)
   L Glutamate + H -> CO2 + GABA  (cytosol_0)
   Genes: fig|1000569.4.peg.588

962. 3 4 Dihydroxy L phenylalanine 2 oxoglutarate aminotransferase (modelB_rxn01496_c0)
   2 Oxoglutarate + L Dopa <-> L Glutamate + 3 3 4 Dihydroxyphenylpyruvate  (cytosol_0)
   Genes: RefSeq_._1000569_._4_._NZ_AFUG01000029_._CDS_._49728_._50801_._rev

963. L Glutamate NADP oxidoreductase transaminating (modelB_rxn00085_c0)
   NADP + 2 L Glutamate <-> NADPH + 2 Oxoglutarate + L Glutamine + H  (cytosol_0)
   Genes: (fig|1000569.4.peg.151) and unknown gene

964. 2 oxoglutarate synthase rev (modelB_rxn05939_c0)
   CO2 + H + Succinyl CoA + Reducedferredoxin <-> CoA + 2 Oxoglutarate + Oxidizedferredoxin  (cytosol_0)
   Genes: (fig|1000569.4.peg.969) or (fig|1000569.4.peg.967) or (fig|1000569.4.peg.968)

965. LL 2 6 diaminoheptanedioate 2 oxoglutarate aminotransferase (modelB_rxn07441_c0)
   2 Oxoglutarate + LL 2 6 Diaminopimelate -> H2O + L Glutamate + H + tetrahydrodipicolinate  (cytosol_0)
   Genes: fig|1000569.4.peg.1055

966. glutamate racemase (modelB_rxn00193_c0)
   L Glutamate <-> D Glutamate  (cytosol_0)
   Genes: ((fig|1000569.4.peg.934) or RefSeq.1000569.4.NZ_AFUG01000032.CDS.62625.63425.rev) or ((fig|1000569.4.peg.1324) or RefSeq.1000569.4.NZ_AFUG01000043.CDS.29381.30154.rev)

967. UDP N acetylmuramoyl L alanine D glutamate ligaseADP forming (modelB_rxn02008_c0)
   ATP + D Glutamate + UDP N acetylmuramoyl L alanine -> ADP + Phosphate + H + UDP N acetylmuramoyl L alanyl D glutamate  (cytosol_0)
   Genes: fig|1000569.4.peg.347

968. UDP N acetylmuramoyl L alanyl D glutamate L lysine gamma ligase ADP forming (modelB_rxn02009_c0)
   ATP + L Lysine + UDP N acetylmuramoyl L alanyl D glutamate <-> ADP + Phosphate + H + UDP N acetylmuramoyl L alanyl D glutamyl L lysine  (cytosol_0)
   Genes: (fig|1000569.4.peg.684) or RefSeq.1000569.4.NZ_AFUG01000021.CDS.36629.37228.fwd

969. UDP N acetylmuramoyl L alanyl D glutamate L meso 2 6 diaminoheptanedioate gamma ligase ADP forming (modelB_rxn02011_c0)
   ATP + meso 2 6 Diaminopimelate + UDP N acetylmuramoyl L alanyl D glutamate -> ADP + Phosphate + H + UDP N acetylmuramoyl L alanyl D gamma glutamyl meso 2 6 diaminopimelate  (cytosol_0)
   Genes: fig|1000569.4.peg.350

970. UDP N acetylmuramoyl L alanyl D glutamyl meso 2 6 diaminoheptanedioate D alanyl D alanine ligaseADP forming (modelB_rxn03164_c0)
   ATP + Ala + UDP N acetylmuramoyl L alanyl D gamma glutamyl meso 2 6 diaminopimelate -> ADP + Phosphate + H + UDP N acetylmuramoyl L alanyl D glutamyl 6 carboxy L lysyl D alanyl D alanine  (cytosol_0)
   Genes: unknown gene

971. UDP N acetylmuramoyl L alanyl gamma D glutamyl meso 2 6 diaminopimeloyl D alanyl D alanine undecaprenyl phosphate phospho N acetylmuramoyl pentapeptide transferase (modelB_rxn03904_c0)
   Undecaprenylphosphate + UDP N acetylmuramoyl L alanyl D glutamyl 6 carboxy L lysyl D alanyl D alanine <-> UMP + Undecaprenyl diphospho N acetylmuramoyl L alanyl D glutamyl meso 2 6 diaminopimeloyl D alanyl D alanine  (cytosol_0)
   Genes: RefSeq.1000569.4.NZ_AFUG01000008.CDS.72517.73494.rev or (fig|1000569.4.peg.348)

972. UDPMurAcoyl L Ala D gamma Glu L Lys D Ala D Ala undecaprenyl phosphate phospho N acetylmuramoyl pentapeptide transferase (modelB_rxn03903_c0)
   Undecaprenylphosphate + UDPMurAcoyl L Ala D gamma Glu L Lys D Ala D Ala <-> UMP + MurAcoyl L Ala D gamma Glu L Lys D Ala D Ala diphospho undecaprenol  (cytosol_0)
   Genes: RefSeq.1000569.4.NZ_AFUG01000008.CDS.72517.73494.rev or (fig|1000569.4.peg.348)

973. GTP uridine 5 phosphotransferase (modelB_rxn00713_c0)
   GTP + Uridine <-> GDP + H + UMP  (cytosol_0)
   Genes: fig|1000569.4.peg.674

974. ATP UMP phosphotransferase (modelB_rxn00119_c0)
   ATP + H + UMP <-> ADP + UDP  (cytosol_0)
   Genes: ((fig|1000569.4.peg.532) or RefSeq.1000569.4.NZ_AFUG01000014.CDS.10743.11393.fwd) or ((fig|1000569.4.peg.874) or RefSeq.1000569.4.NZ_AFUG01000032.CDS.4097.4708.fwd)

975. ATP uridine 5 phosphotransferase (modelB_rxn00709_c0)
   ATP + Uridine <-> ADP + H + UMP  (cytosol_0)
   Genes: fig|1000569.4.peg.674

976. ITP uridine 5 phosphotransferase (modelB_rxn00715_c0)
   ITP + Uridine <-> H + IDP + UMP  (cytosol_0)
   Genes: fig|1000569.4.peg.674

977. ITP cytidine 5 phosphotransferase (modelB_rxn00707_c0)
   ITP + Cytidine <-> CMP + H + IDP  (cytosol_0)
   Genes: RefSeq.1000569.4.NZ_AFUG01000036.CDS.23922.24593.rev or (fig|1000569.4.peg.1112)

978. UDP N acetyl D glucosamine N acetyl alpha D muramyloyl L Ala gamma D Glu L Lys D Ala D Ala diphosphoundecaprenol 4 beta N acetylglucosaminlytransferase (modelB_rxn03933_c0)
   UDP N acetylglucosamine + MurAcoyl L Ala D gamma Glu L Lys D Ala D Ala diphospho undecaprenol <-> UDP + Undecaprenyl diphospho N acetylmuramoyl N acetylglucosamine L alanyl gamma D glutamyl L lysyl D alanyl D alanine  (cytosol_0)
   Genes: fig|1000569.4.peg.346

979. UDP N acetyl D glucosamine undecaprenyl diphospho N acetylmuramoyl L alanyl gamma D glutamyl meso 2 6 diaminopimeloyl D alanyl D alanine 4 beta N acetylglucosaminlytransferase (modelB_rxn03408_c0)
   UDP N acetylglucosamine + Undecaprenyl diphospho N acetylmuramoyl L alanyl D glutamyl meso 2 6 diaminopimeloyl D alanyl D alanine <-> UDP + Undecaprenyl diphospho N acetylmuramoyl N acetylglucosamine L ala D glu meso 2 6 diaminopimeloyl D ala D ala  (cytosol_0)
   Genes: fig|1000569.4.peg.346

980. Peptidoglycan subunit synthesis (modelB_rxn10199_c0)
   Undecaprenyl diphospho N acetylmuramoyl N acetylglucosamine L ala D glu meso 2 6 diaminopimeloyl D ala D ala + Peptidoglycan polymer n 1 subunits <-> Bactoprenyl diphosphate + Peptidoglycan polymer n subunits  (cytosol_0)
   Genes: (fig|1000569.4.peg.1138) or (fig|1000569.4.peg.1095)

981. Undecaprenyl diphosphate synthase (modelB_rxn09345_c0)
   8 Isopentenyldiphosphate + Farnesyldiphosphate <-> 8 PPi + 8 H + Bactoprenyl diphosphate  (cytosol_0)
   Genes: fig|1000569.4.peg.493

982. undecaprenyl diphosphate phosphohydrolase (modelB_rxn03901_c0)
   H2O + Bactoprenyl diphosphate -> Phosphate + 2 H + Undecaprenylphosphate  (cytosol_0)
   Genes: fig|1000569.4.peg.1044

983. UDP N acetyl D glucosamine undecaprenyl phosphate N acetyl D glucosamine phosphotransferase (modelB_rxn08040_c0)
   UDP N acetylglucosamine + Undecaprenylphosphate -> UMP + Undecaprenyl diphospho N acetyl glucosamine  (cytosol_0)
   Genes: unknown gene